One subsystem of 1310.5 (emmamglass/ProbioticsAndWomensHealth), a genome-scale metabolic model of Streptococcus sobrinus: 5 reactions and 5 genes.
The model file names no subsystems; reactions are grouped by the subsystem or pathway that their identifiers have in BiGG, VMH, KEGG or MetaCyc, so a group may be only a fragment of its pathway.
The model names genes by KEGG entries, such as hpaz:K756_11830. These are probably homologs, not this organism's own genes.

1. (5-Glutamyl)-peptide:amino-acid 5-glutamyltransferase, EC 2.3.2.2
   L-3-Cyanoalanine + L-Glutamate <=> gamma-Glutamyl-beta-cyanoalanine + H2O  (cytosol)
   Genes: hpaz:K756_11830

2. (R)-Prunasin beta-D-glucohydrolase, EC 3.2.1.118
   H2O + (R)-Prunasin <=> Mandelonitrile + ALPHA-D-GLUCOSE  (cytosol)
   Genes: noa:BKM31_32915 or now:GBF35_11770 or xhy:FZ025_16700

3. amygdalin beta-glucosidase, EC 3.2.1.117
   (R)-Prunasin + ALPHA-D-GLUCOSE <=> (R)-Amygdalin + H2O  (cytosol)
   Genes: noa:BKM31_32915 or now:GBF35_11770 or xhy:FZ025_16700

4. alpha-Aminopropiononitrile aminohydrolase, EC 3.5.5.1
   alpha-Aminopropiononitrile + 2 H2O + H+ <=> NH3 + D-Alanine  (cytosol)
   Genes: lrs:PX52LOC_04805

5. gamma-Amino-gamma-cyanobutanoate aminohydrolase, EC 3.5.5.1
   4-Amino-4-cyanobutanoic acid + 2 H2O <=> NH3 + D-Glutamate  (cytosol)
   Genes: lrs:PX52LOC_04805

Subsystem: Cyanoamino acid metabolism